One subsystem of AGORA2 Salmonella enterica subsp enterica serovar Hartford str 06 0676, a genome-scale metabolic model of Salmonella enterica subsp enterica serovar Hartford str 06 0676, version 2.01: 9 reactions and 18 genes.

reaction | equation | compartment | EC | gene rule | PMID
1, 3-Diaminopropane:Oxygen Oxidoreductase (Deaminating) | trimethylenediaminium + H2O + O2 => beta-Aminopropion aldehyde + Hydrogen peroxide + Ammonium | cytosol | - | WP_001094307.1 | -
Beta-Aminopropion Aldehyde:NAD+ Oxidoreductase | beta-Aminopropion aldehyde + H2O + NAD+ => beta-alanine + 2 H+ + NADH | cytosol | - | WP_001097671.1 or WP_001075643.1 or B387_RS0110860 or WP_000183988.1 or WP_000153505.1 | -
beta-Alanyl-N(pai)-methyl-L-histidine hydrolase | Anserine + H2O <=> 3-Methylhistidine + beta-alanine | cytosol | - | WP_000444529.1 | -
N-(D-1-carboxyethyl)-beta-alanine:NAD+ oxidoreductase(beta-alanine-forming) | beta-Alanopine + H2O + NAD+ <=> beta-alanine + H+ + NADH + Pyruvate | cytosol | - | B387_RS0113205 or WP_000624379.1 | -
N-Acetyl-beta-alanine amidohydrolase | H2O + N-Acetyl-beta-alanine <=> Acetate + beta-alanine | cytosol | - | WP_000271191.1 or B387_RS0120255 | -
Aminobutyraldehyde Dehydrogenase | 4-Aminobutanal + H2O + NAD+ => 4-Aminobutanoate + 2 H+ + NADH | cytosol | 1.2.1.-, 1.2.1.19, 1.2.1.3 | (WP_000153505.1 or WP_001075643.1 or WP_001097671.1 or WP_000183988.1 or B387_RS0110860) or B387_RS0118930 or (WP_000799940.1 or B387_RS0107915 or WP_001289140.1) | -
4-Aminobutyraldehyde:nad[c]+ oxidoreductase | 4-Aminobutanal + H2O + NADP+ <=> 4-Aminobutanoate + 2 H+ + NADPH | cytosol | 1.2.1.3 | WP_000153505.1 or WP_001097671.1 or WP_001075643.1 or B387_RS0110860 or WP_000183988.1 | -
Aspartate 1-Decarboxylase | L-aspartate + H+ => beta-alanine + CO2 | cytosol | 4.1.1.11, 4.1.1.15 | 1212557.4.2575.peg | -
beta-Alanyl-CoA cmmonia-lyase | beta-Alanyl-CoA <=> H+ + Ammonium + acryloyl-CoA(4-) | cytosol | - | WP_001230047.1 or B387_RS0123475 | -

Genes: WP_001094307.1, WP_000153505.1, WP_001075643.1, WP_001097671.1, WP_000183988.1, B387_RS0110860, B387_RS0118930, WP_000799940.1, B387_RS0107915, WP_001289140.1, 1212557.4.2575.peg, WP_001230047.1, B387_RS0123475, WP_000444529.1, B387_RS0113205, WP_000624379.1, WP_000271191.1, B387_RS0120255

Subsystem: Beta-alanine metabolism